EMBL GEMs Christensenella minuta DSM 22607: Fructose and mannose metabolism
Organism: Christensenella minuta DSM 22607
4 reactions and 5 genes.
The model file names no subsystems; reactions are grouped by the subsystem or pathway that their identifiers have in BiGG, VMH, KEGG or MetaCyc, so a group may be only a fragment of its pathway.

- D-Fructose 1-phosphate <-> Dihydroxyacetone phosphate + D-Glyceraldehyde in the cytosol. D Fructose 1 phosphate D glyceraldehyde 3 phosphate lyase (EC 4.1.2.13), encoded by B1H56_RS05185 [WP_066518202_1] or B1H56_RS11720 [WP_066523520_1].
- GTP + H+ + D-Mannose 1-phosphate -> GDP-D-mannose + Diphosphate in the cytosol. Mannose 1 phosphate guanylyltransferase (EC 2.7.7.13), encoded by B1H56_RS01045 [WP_066521982_1].
- H+ [extracellular space] + L-Rhamnose [extracellular space] -> H+ [cytosol] + L-Rhamnose [cytosol]. L-rhamnose transport via proton symport, no gene assigned.
- NAD+ + D-Sorbitol -> D-Fructose + H+ + NADH in the cytosol. D sorbitol dehydrogenase  D fructose producing (EC 1.1.1.15), encoded by B1H56_RS08585 [WP_066522290_1] or B1H56_RS09275 [WP_066523252_1].